Mada85 (Talon-Jost/SynCom): palmitoleate biosynthesis I (from (5Z)-dodec-5-enoate)
Organism: an organism or community that the file does not name
63 reactions and 14 genes.

- H+ + NADH + (2E)-Dodecenoyl-[acp] -> NAD + Dodecanoyl-ACP in the cytosol. Dodecanoyl-[acyl-carrier protein]:malonyl-CoA C-acyltransferase(decarboxylating, oxoacyl- and enoyl-reducing) (EC 2.3.1.86), encoded by gnl_DSMZ_unitig_0_quiver_consensus_1211454_1209952 or gnl_DSMZ_unitig_0_quiver_consensus_1603439_1601883 or gnl_DSMZ_unitig_0_quiver_consensus_1694749_1694015 or gnl_DSMZ_unitig_0_quiver_consensus_230616_232151 or gnl_DSMZ_unitig_0_quiver_consensus_2468407_2469864 or gnl_DSMZ_unitig_0_quiver_consensus_3286444_3284924 or gnl_DSMZ_unitig_0_quiver_consensus_3290006_3288423 or gnl_DSMZ_unitig_0_quiver_consensus_516676_518130 or gnl_DSMZ_unitig_0_quiver_consensus_912853_911351. KEGG R04724; MetaNetX MNXR109080.
- H+ + Dodecanoyl-ACP + Malonyl-acyl-carrierprotein- -> CO2 + 3-oxotetradecanoyl-acp + ACP in the cytosol. dodecanoyl-[acyl-carrier-protein]:malonyl-[acyl-carrier-protein] C-acyltransferase (decarboxylating) (EC 2.3.1.86), encoded by gnl_DSMZ_unitig_0_quiver_consensus_1211454_1209952 or gnl_DSMZ_unitig_0_quiver_consensus_1603439_1601883 or gnl_DSMZ_unitig_0_quiver_consensus_1950703_1951665 or gnl_DSMZ_unitig_0_quiver_consensus_1952090_1953304 or gnl_DSMZ_unitig_0_quiver_consensus_230616_232151 or gnl_DSMZ_unitig_0_quiver_consensus_2468407_2469864 or gnl_DSMZ_unitig_0_quiver_consensus_3286444_3284924 or gnl_DSMZ_unitig_0_quiver_consensus_3290006_3288423 or gnl_DSMZ_unitig_0_quiver_consensus_516676_518130 or gnl_DSMZ_unitig_0_quiver_consensus_912853_911351. KEGG R04726; MetaNetX MNXR109082.
- NADP + HMA <-> H+ + NADPH + 3-oxotetradecanoyl-acp in the cytosol. (3R)-3-Hydroxytetradecanoyl-[acyl-carrier-protein]:NADP+ oxidoreductase (EC 2.3.1.86), encoded by gnl_DSMZ_unitig_0_quiver_consensus_1211454_1209952 or gnl_DSMZ_unitig_0_quiver_consensus_1603439_1601883 or gnl_DSMZ_unitig_0_quiver_consensus_230616_232151 or gnl_DSMZ_unitig_0_quiver_consensus_2468407_2469864 or gnl_DSMZ_unitig_0_quiver_consensus_3286444_3284924 or gnl_DSMZ_unitig_0_quiver_consensus_3290006_3288423 or gnl_DSMZ_unitig_0_quiver_consensus_511825_511067 or gnl_DSMZ_unitig_0_quiver_consensus_516676_518130 or gnl_DSMZ_unitig_0_quiver_consensus_912853_911351. KEGG R04566; MetaNetX MNXR94944.
- H2O + Dodecanoyl-ACP -> H+ + ACP + ddca in the cytosol. Dodecanoyl-[acyl-carrier-protein] hydrolase (EC 3.1.2.21), encoded by gnl_DSMZ_unitig_0_quiver_consensus_2976207_2978387 or gnl_DSMZ_unitig_0_quiver_consensus_3016166_3018358. KEGG R04014; MetaNetX MNXR108591.
- (R)-3-Hydroxybutanoyl-[acyl-carrier protein] -> H2O + But-2-enoyl-[acyl-carrier protein] in the cytosol. (3R)-3-Hydroxybutanoyl-[acyl-carrier-protein] hydro-lyase (EC 4.2.1.59, 4.2.1.58, 4.2.1.60, 4.2.1.61), no gene assigned. KEGG R04428; MetaNetX MNXR94886.
- H+ + NADH + But-2-enoyl-[acyl-carrier protein] -> NAD + Butyryl-ACP in the cytosol. Butyryl-[acyl-carrier protein]:malonyl-CoA C-acyltransferase(decarboxylating, oxoacyl- and enoyl-reducing) (EC 2.3.1.86), encoded by gnl_DSMZ_unitig_0_quiver_consensus_1211454_1209952 or gnl_DSMZ_unitig_0_quiver_consensus_1603439_1601883 or gnl_DSMZ_unitig_0_quiver_consensus_1694749_1694015 or gnl_DSMZ_unitig_0_quiver_consensus_230616_232151 or gnl_DSMZ_unitig_0_quiver_consensus_2468407_2469864 or gnl_DSMZ_unitig_0_quiver_consensus_3286444_3284924 or gnl_DSMZ_unitig_0_quiver_consensus_3290006_3288423 or gnl_DSMZ_unitig_0_quiver_consensus_516676_518130 or gnl_DSMZ_unitig_0_quiver_consensus_912853_911351. KEGG R04429; MetaNetX MNXR108883.
- H+ + Butyryl-ACP + Malonyl-acyl-carrierprotein- -> CO2 + 3-Oxohexanoyl-[acp] + ACP in the cytosol. butyryl-[acyl-carrier protein]:malonyl-[acyl-carrier-protein] C-acyltransferase (decarboxylating) (EC 2.3.1.86), encoded by gnl_DSMZ_unitig_0_quiver_consensus_1211454_1209952 or gnl_DSMZ_unitig_0_quiver_consensus_1603439_1601883 or gnl_DSMZ_unitig_0_quiver_consensus_1950703_1951665 or gnl_DSMZ_unitig_0_quiver_consensus_1952090_1953304 or gnl_DSMZ_unitig_0_quiver_consensus_230616_232151 or gnl_DSMZ_unitig_0_quiver_consensus_2468407_2469864 or gnl_DSMZ_unitig_0_quiver_consensus_3286444_3284924 or gnl_DSMZ_unitig_0_quiver_consensus_3290006_3288423 or gnl_DSMZ_unitig_0_quiver_consensus_516676_518130 or gnl_DSMZ_unitig_0_quiver_consensus_912853_911351. KEGG R04952; MetaNetX MNXR109245.
- NADP + D-3-Hydroxyhexanoyl-[acp] <-> H+ + NADPH + 3-Oxohexanoyl-[acp] in the cytosol. (3R)-3-Hydroxyhexanoyl-[acyl-carrier-protein]:NADP+ oxidoreductase (EC 2.3.1.86), encoded by gnl_DSMZ_unitig_0_quiver_consensus_1211454_1209952 or gnl_DSMZ_unitig_0_quiver_consensus_1603439_1601883 or gnl_DSMZ_unitig_0_quiver_consensus_230616_232151 or gnl_DSMZ_unitig_0_quiver_consensus_2468407_2469864 or gnl_DSMZ_unitig_0_quiver_consensus_3286444_3284924 or gnl_DSMZ_unitig_0_quiver_consensus_3290006_3288423 or gnl_DSMZ_unitig_0_quiver_consensus_511825_511067 or gnl_DSMZ_unitig_0_quiver_consensus_516676_518130 or gnl_DSMZ_unitig_0_quiver_consensus_912853_911351. KEGG R04953; MetaNetX MNXR94952.
- (R)-3-Hydroxyacyl-[acyl-carrier protein] <-> H2O + But-2-enoyl-[acyl-carrier protein] in the cytosol. 3-hydroxyacyl-[acyl-carrier-protein] dehydratase (n-C4:0) (EC 4.2.1.59, 4.2.1.58, 4.2.1.60, 4.2.1.61), no gene assigned.
- D-3-Hydroxyhexanoyl-[acp] <-> H2O + (2E)-Hexenoyl-[acp] in the cytosol. (3R)-3-Hydroxybutanoyl-[acyl-carrier-protein] hydro-lyase (EC 2.3.1.86), encoded by gnl_DSMZ_unitig_0_quiver_consensus_1211454_1209952 or gnl_DSMZ_unitig_0_quiver_consensus_1603439_1601883 or gnl_DSMZ_unitig_0_quiver_consensus_230616_232151 or gnl_DSMZ_unitig_0_quiver_consensus_2468407_2469864 or gnl_DSMZ_unitig_0_quiver_consensus_3286444_3284924 or gnl_DSMZ_unitig_0_quiver_consensus_3290006_3288423 or gnl_DSMZ_unitig_0_quiver_consensus_516676_518130 or gnl_DSMZ_unitig_0_quiver_consensus_912853_911351. KEGG R04954; MetaNetX MNXR94887.
- H+ + NADH + (2E)-Hexenoyl-[acp] -> NAD + Hexanoyl-ACP in the cytosol. Hexanoyl-[acyl-carrier protein]:malonyl-CoA C-acyltransferase(decarboxylating, oxoacyl- and enoyl-reducing) (EC 2.3.1.86), encoded by gnl_DSMZ_unitig_0_quiver_consensus_1211454_1209952 or gnl_DSMZ_unitig_0_quiver_consensus_1603439_1601883 or gnl_DSMZ_unitig_0_quiver_consensus_1694749_1694015 or gnl_DSMZ_unitig_0_quiver_consensus_230616_232151 or gnl_DSMZ_unitig_0_quiver_consensus_2468407_2469864 or gnl_DSMZ_unitig_0_quiver_consensus_3286444_3284924 or gnl_DSMZ_unitig_0_quiver_consensus_3290006_3288423 or gnl_DSMZ_unitig_0_quiver_consensus_516676_518130 or gnl_DSMZ_unitig_0_quiver_consensus_912853_911351. KEGG R04955; MetaNetX MNXR109246.
- H+ + Hexanoyl-ACP + Malonyl-acyl-carrierprotein- -> CO2 + 3-oxooctanoyl-acp + ACP in the cytosol. hexanoyl-[acyl-carrier protein]:malonyl-[acyl-carrier-protein] C-acyltransferase (decarboxylating) (EC 2.3.1.86), encoded by gnl_DSMZ_unitig_0_quiver_consensus_1211454_1209952 or gnl_DSMZ_unitig_0_quiver_consensus_1603439_1601883 or gnl_DSMZ_unitig_0_quiver_consensus_1950703_1951665 or gnl_DSMZ_unitig_0_quiver_consensus_1952090_1953304 or gnl_DSMZ_unitig_0_quiver_consensus_230616_232151 or gnl_DSMZ_unitig_0_quiver_consensus_2468407_2469864 or gnl_DSMZ_unitig_0_quiver_consensus_3286444_3284924 or gnl_DSMZ_unitig_0_quiver_consensus_3290006_3288423 or gnl_DSMZ_unitig_0_quiver_consensus_516676_518130 or gnl_DSMZ_unitig_0_quiver_consensus_912853_911351. KEGG R04957; MetaNetX MNXR109248.
- NADP + (R)-3-Hydroxyoctanoyl-[acyl-carrier protein] <-> H+ + NADPH + 3-oxooctanoyl-acp in the cytosol. (3R)-3-Hydroxyoctanoyl-[acyl-carrier-protein]:NADP+ oxidoreductase (EC 2.3.1.86), encoded by gnl_DSMZ_unitig_0_quiver_consensus_1211454_1209952 or gnl_DSMZ_unitig_0_quiver_consensus_1603439_1601883 or gnl_DSMZ_unitig_0_quiver_consensus_230616_232151 or gnl_DSMZ_unitig_0_quiver_consensus_2468407_2469864 or gnl_DSMZ_unitig_0_quiver_consensus_3286444_3284924 or gnl_DSMZ_unitig_0_quiver_consensus_3290006_3288423 or gnl_DSMZ_unitig_0_quiver_consensus_511825_511067 or gnl_DSMZ_unitig_0_quiver_consensus_516676_518130 or gnl_DSMZ_unitig_0_quiver_consensus_912853_911351. KEGG R04536; MetaNetX MNXR94953.
- R-3-hydroxypalmitoyl-acyl-carrierprotein- <-> H2O + (2E)-Hexadecenoyl-[acp] in the cytosol. (3R)-3-Hydroxypalmitoyl-[acyl-carrier-protein] hydro-lyase (EC 2.3.1.86), encoded by gnl_DSMZ_unitig_0_quiver_consensus_1211454_1209952 or gnl_DSMZ_unitig_0_quiver_consensus_1603439_1601883 or gnl_DSMZ_unitig_0_quiver_consensus_230616_232151 or gnl_DSMZ_unitig_0_quiver_consensus_2468407_2469864 or gnl_DSMZ_unitig_0_quiver_consensus_3286444_3284924 or gnl_DSMZ_unitig_0_quiver_consensus_3290006_3288423 or gnl_DSMZ_unitig_0_quiver_consensus_516676_518130 or gnl_DSMZ_unitig_0_quiver_consensus_912853_911351. KEGG R04544; MetaNetX MNXR94881.
- H+ + NADH + (2E)-Hexadecenoyl-[acp] -> NAD + hexadecanoyl-acp in the cytosol. Hexadecanoyl-[acyl-carrier protein]:malonyl-CoA C-acyltransferase(decarboxylating, oxoacyl- and enoyl-reducing) (EC 2.3.1.86), encoded by gnl_DSMZ_unitig_0_quiver_consensus_1211454_1209952 or gnl_DSMZ_unitig_0_quiver_consensus_1603439_1601883 or gnl_DSMZ_unitig_0_quiver_consensus_1694749_1694015 or gnl_DSMZ_unitig_0_quiver_consensus_230616_232151 or gnl_DSMZ_unitig_0_quiver_consensus_2468407_2469864 or gnl_DSMZ_unitig_0_quiver_consensus_3286444_3284924 or gnl_DSMZ_unitig_0_quiver_consensus_3290006_3288423 or gnl_DSMZ_unitig_0_quiver_consensus_516676_518130 or gnl_DSMZ_unitig_0_quiver_consensus_912853_911351. KEGG R04969; MetaNetX MNXR109258.
- H+ + NADH + (2E)-Hexadecenoyl-[acp] -> NAD + Palmitoyl-ACP in the cytosol. trans hexadecenoyl-[acp] reductase (EC 1.3.1.9), encoded by gnl_DSMZ_unitig_0_quiver_consensus_1694749_1694015.
- H+ + Malonyl-acyl-carrierprotein- + Palmitoyl-ACP -> CO2 + ACP + 3-Oxooctadecanoyl-[acyl-carrier protein] in the cytosol. 3-oxoacyl-[acyl-carrier-protein] synthase (n-C18:0) (EC 2.3.1.179, 2.3.1.41), encoded by gnl_DSMZ_unitig_0_quiver_consensus_1952090_1953304.
- H+ + NADPH + 3-Oxooctadecanoyl-[acyl-carrier protein] <-> NADP + R-3-Hydroxyoctadecanoyl-acyl-carrierprotein- in the cytosol. 3-oxoacyl-[acyl-carrier-protein] reductase (n-C18:0) (EC 1.1.1.100), encoded by gnl_DSMZ_unitig_0_quiver_consensus_511825_511067.
- R-3-Hydroxyoctadecanoyl-acyl-carrierprotein- -> H2O + trans-octadec-2-enoyl-[acyl-carrier protein] in the cytosol. 3-hydroxyacyl-[acyl-carrier-protein] dehydratase (n-C18:0) (EC 4.2.1.59, 4.2.1.58, 4.2.1.60, 4.2.1.61), no gene assigned. KEGG R07764; MetaNetX MNXR94883.
- (R)-3-Hydroxyoctanoyl-[acyl-carrier protein] -> H2O + (2E)-Octenoyl-[acp] in the cytosol. (3R)-3-Hydroxybutanoyl-[acyl-carrier-protein] hydro-lyase (EC 2.3.1.86), encoded by gnl_DSMZ_unitig_0_quiver_consensus_1211454_1209952 or gnl_DSMZ_unitig_0_quiver_consensus_1603439_1601883 or gnl_DSMZ_unitig_0_quiver_consensus_230616_232151 or gnl_DSMZ_unitig_0_quiver_consensus_2468407_2469864 or gnl_DSMZ_unitig_0_quiver_consensus_3286444_3284924 or gnl_DSMZ_unitig_0_quiver_consensus_3290006_3288423 or gnl_DSMZ_unitig_0_quiver_consensus_516676_518130 or gnl_DSMZ_unitig_0_quiver_consensus_912853_911351. KEGG R04537; MetaNetX MNXR94888.
- H+ + NADH + (2E)-Octenoyl-[acp] -> NAD + Octanoyl-ACP in the cytosol. Octanoyl-[acyl-carrier protein]:malonyl-CoA C-acyltransferase(decarboxylating, oxoacyl- and enoyl-reducing) (EC 2.3.1.86), encoded by gnl_DSMZ_unitig_0_quiver_consensus_1211454_1209952 or gnl_DSMZ_unitig_0_quiver_consensus_1603439_1601883 or gnl_DSMZ_unitig_0_quiver_consensus_1694749_1694015 or gnl_DSMZ_unitig_0_quiver_consensus_230616_232151 or gnl_DSMZ_unitig_0_quiver_consensus_2468407_2469864 or gnl_DSMZ_unitig_0_quiver_consensus_3286444_3284924 or gnl_DSMZ_unitig_0_quiver_consensus_3290006_3288423 or gnl_DSMZ_unitig_0_quiver_consensus_516676_518130 or gnl_DSMZ_unitig_0_quiver_consensus_912853_911351. KEGG R04958; MetaNetX MNXR109249.
- H+ + Octanoyl-ACP + Malonyl-acyl-carrierprotein- -> CO2 + 3-oxodecanoyl-acp + ACP in the cytosol. Octanoyl-[acyl-carrier protein]:malonyl-[acyl-carrier-protein] C-acyltransferase (decarboxylating) (EC 2.3.1.86), encoded by gnl_DSMZ_unitig_0_quiver_consensus_1211454_1209952 or gnl_DSMZ_unitig_0_quiver_consensus_1603439_1601883 or gnl_DSMZ_unitig_0_quiver_consensus_1950703_1951665 or gnl_DSMZ_unitig_0_quiver_consensus_1952090_1953304 or gnl_DSMZ_unitig_0_quiver_consensus_230616_232151 or gnl_DSMZ_unitig_0_quiver_consensus_2468407_2469864 or gnl_DSMZ_unitig_0_quiver_consensus_3286444_3284924 or gnl_DSMZ_unitig_0_quiver_consensus_3290006_3288423 or gnl_DSMZ_unitig_0_quiver_consensus_516676_518130 or gnl_DSMZ_unitig_0_quiver_consensus_912853_911351. KEGG R04960; MetaNetX MNXR109251.
- H+ + NADPH + 3-oxodecanoyl-acp -> NADP + (R)-3-Hydroxydecanoyl-[acyl-carrier protein] in the cytosol. (3R)-3-Hydroxydecanoyl-[acyl-carrier-protein]:NADP+ oxidoreductase (EC 2.3.1.86), encoded by gnl_DSMZ_unitig_0_quiver_consensus_1211454_1209952 or gnl_DSMZ_unitig_0_quiver_consensus_1603439_1601883 or gnl_DSMZ_unitig_0_quiver_consensus_230616_232151 or gnl_DSMZ_unitig_0_quiver_consensus_2468407_2469864 or gnl_DSMZ_unitig_0_quiver_consensus_3286444_3284924 or gnl_DSMZ_unitig_0_quiver_consensus_3290006_3288423 or gnl_DSMZ_unitig_0_quiver_consensus_511825_511067 or gnl_DSMZ_unitig_0_quiver_consensus_516676_518130 or gnl_DSMZ_unitig_0_quiver_consensus_912853_911351. KEGG R04534; MetaNetX MNXR94941.
- (R)-3-Hydroxydecanoyl-[acyl-carrier protein] <-> H2O + (2E)-Decenoyl-[acp] in the cytosol. (3R)-3-Hydroxybutanoyl-[acyl-carrier-protein] hydro-lyase (EC 2.3.1.86), encoded by gnl_DSMZ_unitig_0_quiver_consensus_1211454_1209952 or gnl_DSMZ_unitig_0_quiver_consensus_1603439_1601883 or gnl_DSMZ_unitig_0_quiver_consensus_230616_232151 or gnl_DSMZ_unitig_0_quiver_consensus_2468407_2469864 or gnl_DSMZ_unitig_0_quiver_consensus_3286444_3284924 or gnl_DSMZ_unitig_0_quiver_consensus_3290006_3288423 or gnl_DSMZ_unitig_0_quiver_consensus_516676_518130 or gnl_DSMZ_unitig_0_quiver_consensus_912853_911351. KEGG R04535; MetaNetX MNXR94876.
- H+ + NADH + (2E)-Decenoyl-[acp] -> NAD + Decanoyl-ACP in the cytosol. Decanoyl-[acyl-carrier protein]:malonyl-CoA C-acyltransferase(decarboxylating, oxoacyl- and enoyl-reducing) (EC 2.3.1.86), encoded by gnl_DSMZ_unitig_0_quiver_consensus_1211454_1209952 or gnl_DSMZ_unitig_0_quiver_consensus_1603439_1601883 or gnl_DSMZ_unitig_0_quiver_consensus_1694749_1694015 or gnl_DSMZ_unitig_0_quiver_consensus_230616_232151 or gnl_DSMZ_unitig_0_quiver_consensus_2468407_2469864 or gnl_DSMZ_unitig_0_quiver_consensus_3286444_3284924 or gnl_DSMZ_unitig_0_quiver_consensus_3290006_3288423 or gnl_DSMZ_unitig_0_quiver_consensus_516676_518130 or gnl_DSMZ_unitig_0_quiver_consensus_912853_911351. KEGG R04961; MetaNetX MNXR109252.
- H+ + Decanoyl-ACP + Malonyl-acyl-carrierprotein- -> CO2 + 3-oxododecanoyl-acp + ACP in the cytosol. Decanoyl-[acyl-carrier protein]:malonyl-[acyl-carrier-protein] C-acyltransferase (decarboxylating) (EC 2.3.1.86), encoded by gnl_DSMZ_unitig_0_quiver_consensus_1211454_1209952 or gnl_DSMZ_unitig_0_quiver_consensus_1603439_1601883 or gnl_DSMZ_unitig_0_quiver_consensus_1950703_1951665 or gnl_DSMZ_unitig_0_quiver_consensus_1952090_1953304 or gnl_DSMZ_unitig_0_quiver_consensus_230616_232151 or gnl_DSMZ_unitig_0_quiver_consensus_2468407_2469864 or gnl_DSMZ_unitig_0_quiver_consensus_3286444_3284924 or gnl_DSMZ_unitig_0_quiver_consensus_3290006_3288423 or gnl_DSMZ_unitig_0_quiver_consensus_516676_518130 or gnl_DSMZ_unitig_0_quiver_consensus_912853_911351. KEGG R04963; MetaNetX MNXR109254.
- NADP + D-3-Hydroxydodecanoyl-[acp] <-> H+ + NADPH + 3-oxododecanoyl-acp in the cytosol. (3R)-3-Hydroxydodecanoyl-[acyl-carrier-protein]:NADP+ oxidoreductase (EC 2.3.1.86), encoded by gnl_DSMZ_unitig_0_quiver_consensus_1211454_1209952 or gnl_DSMZ_unitig_0_quiver_consensus_1603439_1601883 or gnl_DSMZ_unitig_0_quiver_consensus_230616_232151 or gnl_DSMZ_unitig_0_quiver_consensus_2468407_2469864 or gnl_DSMZ_unitig_0_quiver_consensus_3286444_3284924 or gnl_DSMZ_unitig_0_quiver_consensus_3290006_3288423 or gnl_DSMZ_unitig_0_quiver_consensus_511825_511067 or gnl_DSMZ_unitig_0_quiver_consensus_516676_518130 or gnl_DSMZ_unitig_0_quiver_consensus_912853_911351. KEGG R04964; MetaNetX MNXR94942.
- H2O + Decanoyl-ACP -> H+ + ACP + Decanoate in the cytosol. fatty-acyl-ACP hydrolase (EC 3.1.2.14), no gene assigned. KEGG R08158; MetaNetX MNXR111735.
- H2O + Octanoyl-ACP -> H+ + ACP + octanoate in the cytosol. fatty-acyl-ACP hydrolase (EC 3.1.2.14), no gene assigned. KEGG R08157; MetaNetX MNXR111734.
- HMA <-> H2O + (2E)-Tetradecenoyl-[acp] in the cytosol. (3R)-3-Hydroxypalmitoyl-[acyl-carrier-protein] hydro-lyase (EC 2.3.1.86), encoded by gnl_DSMZ_unitig_0_quiver_consensus_1211454_1209952 or gnl_DSMZ_unitig_0_quiver_consensus_1603439_1601883 or gnl_DSMZ_unitig_0_quiver_consensus_230616_232151 or gnl_DSMZ_unitig_0_quiver_consensus_2468407_2469864 or gnl_DSMZ_unitig_0_quiver_consensus_3286444_3284924 or gnl_DSMZ_unitig_0_quiver_consensus_3290006_3288423 or gnl_DSMZ_unitig_0_quiver_consensus_516676_518130 or gnl_DSMZ_unitig_0_quiver_consensus_912853_911351. KEGG R04568; MetaNetX MNXR94879.
- H+ + NADH + (2E)-Tetradecenoyl-[acp] -> NAD + Myristoyl-ACP in the cytosol. Tetradecanoyl-[acyl-carrier protein]:malonyl-CoA C-acyltransferase(decarboxylating, oxoacyl- and enoyl-reducing) (EC 2.3.1.86), encoded by gnl_DSMZ_unitig_0_quiver_consensus_1211454_1209952 or gnl_DSMZ_unitig_0_quiver_consensus_1603439_1601883 or gnl_DSMZ_unitig_0_quiver_consensus_1694749_1694015 or gnl_DSMZ_unitig_0_quiver_consensus_230616_232151 or gnl_DSMZ_unitig_0_quiver_consensus_2468407_2469864 or gnl_DSMZ_unitig_0_quiver_consensus_3286444_3284924 or gnl_DSMZ_unitig_0_quiver_consensus_3290006_3288423 or gnl_DSMZ_unitig_0_quiver_consensus_516676_518130 or gnl_DSMZ_unitig_0_quiver_consensus_912853_911351. KEGG R04966; MetaNetX MNXR109255.
- H+ + Myristoyl-ACP + Malonyl-acyl-carrierprotein- -> CO2 + 3-oxohexadecanoyl-acp + ACP in the cytosol. Tetradecanoyl-[acyl-carrier protein]:malonyl-[acyl-carrier-protein] C-acyltransferase (decarboxylating) (EC 2.3.1.86), encoded by gnl_DSMZ_unitig_0_quiver_consensus_1211454_1209952 or gnl_DSMZ_unitig_0_quiver_consensus_1603439_1601883 or gnl_DSMZ_unitig_0_quiver_consensus_1950703_1951665 or gnl_DSMZ_unitig_0_quiver_consensus_1952090_1953304 or gnl_DSMZ_unitig_0_quiver_consensus_230616_232151 or gnl_DSMZ_unitig_0_quiver_consensus_2468407_2469864 or gnl_DSMZ_unitig_0_quiver_consensus_3286444_3284924 or gnl_DSMZ_unitig_0_quiver_consensus_3290006_3288423 or gnl_DSMZ_unitig_0_quiver_consensus_516676_518130 or gnl_DSMZ_unitig_0_quiver_consensus_912853_911351. KEGG R04968; MetaNetX MNXR109257.
- NADP + R-3-hydroxypalmitoyl-acyl-carrierprotein- <-> H+ + NADPH + 3-oxohexadecanoyl-acp in the cytosol. (3R)-3-Hydroxypalmitoyl-[acyl-carrier-protein]:NADP+ oxidoreductase (EC 2.3.1.86), encoded by gnl_DSMZ_unitig_0_quiver_consensus_1211454_1209952 or gnl_DSMZ_unitig_0_quiver_consensus_1603439_1601883 or gnl_DSMZ_unitig_0_quiver_consensus_230616_232151 or gnl_DSMZ_unitig_0_quiver_consensus_2468407_2469864 or gnl_DSMZ_unitig_0_quiver_consensus_3286444_3284924 or gnl_DSMZ_unitig_0_quiver_consensus_3290006_3288423 or gnl_DSMZ_unitig_0_quiver_consensus_511825_511067 or gnl_DSMZ_unitig_0_quiver_consensus_516676_518130 or gnl_DSMZ_unitig_0_quiver_consensus_912853_911351. KEGG R04543; MetaNetX MNXR94946.
- H2O + Myristoyl-ACP -> H+ + ACP + Myristic acid in the cytosol. fatty-acyl-ACP hydrolase (EC 3.1.2.14), no gene assigned. KEGG R08159; MetaNetX MNXR111736.
- NADP + (R)-3-Hydroxybutanoyl-[acyl-carrier protein] <-> H+ + NADPH + Acetoacetyl-ACP in the cytosol. (3R)-3-Hydroxybutanoyl-[acyl-carrier protein]:NADP+ oxidoreductase (EC 2.3.1.86), encoded by gnl_DSMZ_unitig_0_quiver_consensus_1211454_1209952 or gnl_DSMZ_unitig_0_quiver_consensus_1603439_1601883 or gnl_DSMZ_unitig_0_quiver_consensus_230616_232151 or gnl_DSMZ_unitig_0_quiver_consensus_2468407_2469864 or gnl_DSMZ_unitig_0_quiver_consensus_3286444_3284924 or gnl_DSMZ_unitig_0_quiver_consensus_3290006_3288423 or gnl_DSMZ_unitig_0_quiver_consensus_511825_511067 or gnl_DSMZ_unitig_0_quiver_consensus_516676_518130 or gnl_DSMZ_unitig_0_quiver_consensus_912853_911351. KEGG R04533; MetaNetX MNXR94951.
- H+ + NADH + trans-2,3-Dehydroacyl-[acyl-carrier protein] -> NAD + Acyl-[acyl-carrier protein] in the cytosol. acyl-[acyl-carrier-protein]:NAD+ oxidoreductase (EC 1.3.1.9), encoded by gnl_DSMZ_unitig_0_quiver_consensus_1694749_1694015. KEGG R01403; MetaNetX MNXR106970.
- R-3-hydroxypalmitoyl-acyl-carrierprotein- <-> H2O + 2-Hexadecenoyl-[acyl-carrier protein] in the cytosol. (3R)-3-Hydroxypalmitoyl-[acyl-carrier protein] hydro-lyase (EC 4.2.1.59, 4.2.1.58, 4.2.1.60, 4.2.1.61), no gene assigned.
- H+ + NADH + (2E)-Octadecenoyl-[acp] -> NAD + Stearoyl-[acyl-carrier protein] in the cytosol. rxn07579 (EC 1.3.1.9), encoded by gnl_DSMZ_unitig_0_quiver_consensus_1694749_1694015. KEGG R07765; MetaNetX MNXR111353.
- H2O + Stearoyl-[acyl-carrier protein] -> H+ + ACP + ocdca in the cytosol. RXN-9548 (EC 3.1.2.14), no gene assigned.
- H+ + Malonyl-acyl-carrierprotein- + cis-dec-3-enoyl-[acyl-carrier protein] -> CO2 + ACP + 3-oxo-cis-dodec-5-enoyl-[acyl-carrier protein] in the cytosol. 3-oxoacyl-[acyl-carrier-protein] synthase (n-C12:1) (EC 2.3.1.179, 2.3.1.41), encoded by gnl_DSMZ_unitig_0_quiver_consensus_1952090_1953304.
- H+ + NADPH + 3-oxo-cis-dodec-5-enoyl-[acyl-carrier protein] <-> NADP + (R)-3-hydroxy-cis-dodec-5-enoyl-[acyl-carrier protein] in the cytosol. 3-oxoacyl-[acyl-carrier-protein] reductase (n-C12:1) (EC 1.1.1.100), encoded by gnl_DSMZ_unitig_0_quiver_consensus_511825_511067.
- (R)-3-hydroxy-cis-dodec-5-enoyl-[acyl-carrier protein] -> H2O + trans-3-cis-5-dodecenoyl-[acyl-carrier protein] in the cytosol. 3-hydroxyacyl-[acyl-carrier-protein] dehydratase (n-C12:1) (EC 4.2.1.59, 4.2.1.58, 4.2.1.60, 4.2.1.61), no gene assigned.
- H+ + NADH + trans-3-cis-5-dodecenoyl-[acyl-carrier protein] <-> NAD + cis-dodec-5-enoyl-[acyl-carrier protein] in the cytosol. enoyl-[acyl-carrier-protein] reductase (NADH) (n-C12:1) (EC 1.3.1.9), encoded by gnl_DSMZ_unitig_0_quiver_consensus_1694749_1694015.
- H+ + Malonyl-acyl-carrierprotein- + cis-dodec-5-enoyl-[acyl-carrier protein] -> CO2 + ACP + 3-oxo-cis-myristol-7-eoyl-[acyl-carrier protein] in the cytosol. 3-oxoacyl-[acyl-carrier-protein] synthase (n-C14:1) (EC 2.3.1.179, 2.3.1.41), encoded by gnl_DSMZ_unitig_0_quiver_consensus_1952090_1953304.
- H+ + NADPH + 3-oxo-cis-myristol-7-eoyl-[acyl-carrier protein] <-> NADP + (R)-3-hydroxy-cis-myristol-7-eoyl-[acyl-carrier protein] in the cytosol. 3-oxoacyl-[acyl-carrier-protein] reductase (n-C14:1) (EC 1.1.1.100), encoded by gnl_DSMZ_unitig_0_quiver_consensus_511825_511067.
- (R)-3-hydroxy-cis-myristol-7-eoyl-[acyl-carrier protein] -> H2O + trans-3-cis-7-myristoleoyl-[acyl-carrier protein] in the cytosol. 3-hydroxyacyl-[acyl-carrier-protein] dehydratase (n-C14:1) (EC 4.2.1.59, 4.2.1.58, 4.2.1.60, 4.2.1.61), no gene assigned.
- H+ + NADH + trans-3-cis-7-myristoleoyl-[acyl-carrier protein] <-> NAD + Tetradecenoyl-ACP in the cytosol. enoyl-[acyl-carrier-protein] reductase (NADH) (n-C14:1) (EC 1.3.1.9), encoded by gnl_DSMZ_unitig_0_quiver_consensus_1694749_1694015.
- H+ + Malonyl-acyl-carrierprotein- + Tetradecenoyl-ACP -> CO2 + ACP + 3-oxo-cis-palm-9-eoyl-[acyl-carrier protein] in the cytosol. 3-oxoacyl-[acyl-carrier-protein] synthase (n-C16:1) (EC 2.3.1.179, 2.3.1.41), encoded by gnl_DSMZ_unitig_0_quiver_consensus_1952090_1953304.
- H+ + NADPH + 3-oxo-cis-palm-9-eoyl-[acyl-carrier protein] <-> NADP + (R)-3-hydroxy-cis-palm-9-eoyl-[acyl-carrier protein] in the cytosol. 3-oxoacyl-[acyl-carrier-protein] reductase (n-C16:1) (EC 1.1.1.100), encoded by gnl_DSMZ_unitig_0_quiver_consensus_511825_511067.
- (R)-3-hydroxy-cis-palm-9-eoyl-[acyl-carrier protein] -> H2O + trans-3-cis-9-palmitoleoyl-[acyl-carrier protein] in the cytosol. 3-hydroxyacyl-[acyl-carrier-protein] dehydratase (n-C16:1) (EC 4.2.1.59, 4.2.1.58, 4.2.1.60, 4.2.1.61), no gene assigned.
- H+ + NADH + trans-3-cis-9-palmitoleoyl-[acyl-carrier protein] <-> NAD + Hexadecenoyl-ACP in the cytosol. enoyl-[acyl-carrier-protein] reductase (NADH) (n-C16:1) (EC 1.3.1.9), encoded by gnl_DSMZ_unitig_0_quiver_consensus_1694749_1694015.
- H+ + Malonyl-acyl-carrierprotein- + Hexadecenoyl-ACP -> CO2 + ACP + 3-oxo-cis-vacc-11-enoyl-[acyl-carrier protein] in the cytosol. 3-oxoacyl-[acyl-carrier-protein] synthase (n-C18:1) (EC 2.3.1.179, 2.3.1.41), encoded by gnl_DSMZ_unitig_0_quiver_consensus_1952090_1953304.
- H+ + NADPH + 3-oxo-cis-vacc-11-enoyl-[acyl-carrier protein] <-> NADP + (R)-3-hydroxy-cis-vacc-11-enoyl-[acyl-carrier protein] in the cytosol. 3-oxoacyl-[acyl-carrier-protein] reductase (n-C18:1) (EC 1.1.1.100), encoded by gnl_DSMZ_unitig_0_quiver_consensus_511825_511067.
- (R)-3-hydroxy-cis-vacc-11-enoyl-[acyl-carrier protein] -> H2O + trans-3-cis-11-vacceoyl-[acyl-carrier protein] in the cytosol. 3-hydroxyacyl-[acyl-carrier-protein] dehydratase (n-C18:1) (EC 4.2.1.59, 4.2.1.58, 4.2.1.60, 4.2.1.61), no gene assigned.
- H+ + NADH + trans-3-cis-11-vacceoyl-[acyl-carrier protein] <-> NAD + Octadecenoyl-ACP in the cytosol. enoyl-[acyl-carrier-protein] reductase (NADH) (n-C18:1) (EC 1.3.1.9), encoded by gnl_DSMZ_unitig_0_quiver_consensus_1694749_1694015.
- H2O + Octadecanoyl-ACP -> H+ + ACP + ocdca in the cytosol. fatty-acyl-ACP hydrolase (EC 3.1.2.14), no gene assigned.
- 12 H+ + 8 NADPH + 4 Malonyl-acyl-carrierprotein- + Iso-C6:0 ACP -> 4 H2O + 4 CO2 + 8 NADP + 4 ACP + Iso-C14:0 ACP in the cytosol. b-ketoacyl synthetase (Iso-C14:0) (EC 2.3.1.179, 2.3.1.41), encoded by gnl_DSMZ_unitig_0_quiver_consensus_1952090_1953304.
- 12 H+ + 8 NADPH + 4 Malonyl-acyl-carrierprotein- + Iso-C7:0 ACP -> 4 H2O + 4 CO2 + 8 NADP + 4 ACP + iso-C15:0 ACP in the cytosol. b-ketoacyl synthetase (Iso-C15:0) (EC 2.3.1.179, 2.3.1.41), encoded by gnl_DSMZ_unitig_0_quiver_consensus_1952090_1953304.
- 15 H+ + 10 NADPH + 5 Malonyl-acyl-carrierprotein- + Fatty Acid (n-C5:0 ACP) -> 5 H2O + 5 CO2 + 10 NADP + 5 ACP + pentadecanoyl-ACP (n-C15:0ACP) in the cytosol. b-ketoacyl synthetase (C15:0) (EC 2.3.1.179, 2.3.1.41), encoded by gnl_DSMZ_unitig_0_quiver_consensus_1952090_1953304.
- 15 H+ + 10 NADPH + 5 Malonyl-acyl-carrierprotein- + Iso-C6:0 ACP -> 5 H2O + 5 CO2 + 10 NADP + 5 ACP + Iso-C16:0 ACP in the cytosol. b-ketoacyl synthetase (Iso-C16:0) (EC 2.3.1.179, 2.3.1.41), encoded by gnl_DSMZ_unitig_0_quiver_consensus_1952090_1953304.
- 18 H+ + 12 NADPH + 6 Malonyl-acyl-carrierprotein- + Fatty Acid (n-C5:0 ACP) -> 6 H2O + 6 CO2 + 12 NADP + 6 ACP + heptadecanoyl-ACP (n-C17:0ACP) in the cytosol. b-ketoacyl synthetase (C17:0) (EC 2.3.1.179, 2.3.1.41), encoded by gnl_DSMZ_unitig_0_quiver_consensus_1952090_1953304.
- H+ + Malonyl-acyl-carrierprotein- -> CO2 + Acetyl-ACP in the cytosol. MALONYL-ACPDECARBOX-RXN (EC 2.3.1.179, 2.3.1.41), encoded by gnl_DSMZ_unitig_0_quiver_consensus_1952090_1953304.
- H+ + Malonyl-acyl-carrierprotein- + Acetyl-ACP -> CO2 + Acetoacetyl-ACP + ACP in the cytosol. Acyl-[acyl-carrier-protein]:malonyl-[acyl-carrier-protein] C-acyltransferase (decarboxylating) (EC 2.3.1.86), encoded by gnl_DSMZ_unitig_0_quiver_consensus_1211454_1209952 or gnl_DSMZ_unitig_0_quiver_consensus_1603439_1601883 or gnl_DSMZ_unitig_0_quiver_consensus_1950703_1951665 or gnl_DSMZ_unitig_0_quiver_consensus_1952090_1953304 or gnl_DSMZ_unitig_0_quiver_consensus_230616_232151 or gnl_DSMZ_unitig_0_quiver_consensus_2468407_2469864 or gnl_DSMZ_unitig_0_quiver_consensus_3286444_3284924 or gnl_DSMZ_unitig_0_quiver_consensus_3290006_3288423 or gnl_DSMZ_unitig_0_quiver_consensus_516676_518130 or gnl_DSMZ_unitig_0_quiver_consensus_912853_911351. KEGG R04355; MetaNetX MNXR100912.